AGORA2 Escherichia coli MP021552 7, a genome-scale metabolic model of Escherichia coli MP021552 7: subsystems with one or two reactions

Zeatin biosynthesis
- ATP + Dimethylallyl diphosphate + H+ <-> Isopentenyladenosine-5-triphosphate + Diphosphate in the cytosol. 2-Isopentenyl-diphosphate:ATP delta2-isopentenyltransferase, encoded by WP_000764731.1 or ECMP0215527_RS21290.
- ADP + Dimethylallyl diphosphate + H+ <-> Isopnetenyladenosine-5-diphosphate + Diphosphate in the cytosol. 2-Isopentenyl-diphosphate:ADP delta2-isopentenyltransferase, encoded by WP_000764731.1 or ECMP0215527_RS21290.

Xylene degradation
- 2-Methylbenzaldehyde + H2O + NADP+ <-> 2-Methylbenzoic acid + 2 H+ + NADPH in the cytosol. 2-Methylbenzaldehyde: NADP+ Oxidoreductase, encoded by WP_001679477.1.

Carbon fixation pathways in prokaryotes
- 3-hydroxypropanoyl-CoA(4-) <-> H2O + acryloyl-CoA(4-) in the cytosol. 3-Hydroxypropionyl-CoA hydro-lyase, encoded by (ECMP0215527_RS24915 or ECMP0215527_RS16670) or (ECMP0215527_RS13920 or WP_001069467.1).

Glycine, serine and threonine metabolism
- 2-Aminobut-2-enoate + H2O <-> 2-Oxobutanoate + Ammonium in the cytosol. 2-Aminobut-2-enoate aminohydrolase (spontaneous), encoded by ECMP0215527_RS14335.

Atrazine degradation
- Biuret + H2O <-> Allophanate + Ammonium in the cytosol. biuret amidohydrolase, encoded by ECMP0215527_RS21810 or ECMP0215527_RS27560 or WP_000114998.1 or WP_001680133.1.
- Biuret + H2O + H+ <-> CO2 + Ammonium + Urea in the cytosol. Biuret amidohydrolase, encoded by ECMP0215527_RS21810 or ECMP0215527_RS27560 or WP_000114998.1 or WP_001680133.1.

Transport, extracellular
- Benzamide [extracellular space] <-> Benzamide [periplasm]. Benzamide diffusion extracellular to periplasm, no gene assigned.

C5-branched dibasic acid metabolism
- (3S)-Citryl-CoA <-> Acetyl-CoA + H+ + Oxaloacetate in the cytosol. (3S)-citryl-CoA oxaloacetate-lyase (acetyl-CoA-forming), encoded by ECMP0215527_RS09435 or WP_000478703.1.

Oxidative phosphorylation
- 2 Ferrocytochrome C + Hydrogen peroxide + 2 H+ -> 2 Ferricytochrome c + 2 H2O in the cytosol. Cytochrome c peroxidase (EC 1.11.1.5), encoded by WP_000784821.1.
- H2O + Diphosphate -> H+ + 2 phosphate in the cytosol. Inorganic Diphosphatase (EC 3.6.1.1), encoded by WP_001680062.1 or ECMP0215527_RS27110.

Steroid metabolism
- 25(S)-trihydroxycoprostanoyl-CoA + NAD+ <-> 3a,7a-Dihydroxy-5b-24-oxocholestanoyl-CoA + H+ + NADH in the cytosol. 3alpha,7alpha,24-trihydroxy-5beta-cholestanoyl-CoA oxidoreductase (NAD), encoded by ECMP0215527_RS24915 or ECMP0215527_RS16670.
- 11-deoxycorticosterone <-> 20-Hydroxy-3-oxopregn-4-en-21-al in the cytosol. 11-Deoxycorticosterone ketol-isomerase, encoded by WP_000724150.1 or ECMP0215527_RS18845.

Biosynthesis of siderophore group nonribosomal peptides
- H2O + Isochorismate -> 2,3-Dihydro-2,3-dihydroxybenzoate + Pyruvate in the cytosol. isochorismatase (EC 3.3.2.1), encoded by ECMP0215527_RS06135 or WP_001007142.1.
- 2,3-Dihydro-2,3-dihydroxybenzoate + NAD+ <-> 2,3-Dihydroxybenzoate + H+ + NADH in the cytosol. 2,3-dihydro-2,3-dihydroxybenzoate dehydrogenase (EC 1.3.1.28), encoded by ECMP0215527_RS06140.

Polyketide sugar unit biosynthesis
- CDP-4-dehydro-3-6-dideoxy-D-glucose + H2O + NAD+ <-> CDP-4-dehydro-6-deoxy-D-glucose + H+ + NADH in the cytosol. CDP-4-dehydro-3,6-dideoxy-D-glucose:NAD+ 3-oxydoreductase, encoded by WP_000643336.1.
- CDP-4-dehydro-3-6-dideoxy-D-glucose + H2O + NADP+ <-> CDP-4-dehydro-6-deoxy-D-glucose + H+ + NADPH in the cytosol. CDP-4-dehydro-3,6-dideoxy-D-glucose:NADP+ 3-oxydoreductase, encoded by WP_000643336.1.

Nicotine degradation
- 2,3-Dimethylmalate <-> Propionate + Pyruvate in the cytosol. 2,3-Dimethylmalate pyruvate-lyase, encoded by WP_000639996.1.

Diterpenoid biosynthesis
- 2-Oxoglutarate + Gibberellin A9 + O2 <-> CO2 + Gibberellin A4 + Succinate in the cytosol. (Gibberellin-9),2-oxoglutarate:oxygen oxidoreductase (3beta-hydroxylating), encoded by WP_000004024.1.
- 2-Oxoglutarate + Gibberellin 20 + O2 -> CO2 + Gibberellin 1 + Succinate in the cytosol. (Gibberellin-20),2-oxoglutarate:oxygen oxidoreductase (3beta-hydroxylating), encoded by WP_000004024.1.

Heparan sulfate degradation
- H2O + Lactulose -> D-Fructose + D-Galactose in the cytosol. B-galactosidase (Lactulose), encoded by 1116132.3.946_12.peg.

tRNA Charging
- L-Glutamyl-tRNA(Glu) + H+ + NADPH -> L-Glutamate 1-semialdehyde + NADP+ + tRNA (Glu) in the cytosol. glutamyl-tRNA reductase (EC 1.2.1.70), encoded by WP_001678674.1 or ECMP0215527_RS10660.
- ATP + L-glutamate + tRNA (Glu) -> AMP + L-Glutamyl-tRNA(Glu) + Diphosphate in the cytosol. Glutamyl-tRNA synthetase (EC 6.1.1.17), encoded by ECMP0215527_RS16915.

Glycosphingolipid metabolism
- gibberellin A1(1-) + H2O -> GA2 + D-Galactose in the cytosol. Beta-Galactosidase (EC 3.2.1.23), encoded by ECMP0215527_RS04845 or WP_001678068.1.

Arachidonic acid metabolism
- 5(S)-HPETE(1-) + 2 Reduced glutathione -> 5(S)-HETE + Oxidized glutathione + H2O in the cytosol. Glutathione Peroxidase (EC 1.11.1.9), encoded by ECMP0215527_RS13205 or WP_001373751.1.

Bile acid synthesis
- 3a,7a-Dihydroxy-5b-24-oxocholestanoyl-CoA + CoA -> chenodeoxycholoyl coenzyme a + Propanoyl-CoA in the cytosol. Propanoyl Coenzyme A C-Acyltransferase cytosolic, encoded by WP_001361018.1 or ECMP0215527_RS04835.
- NAD+ + 5beta-cholestane-3alpha,7alpha,26-triol <-> H+ + NADH + 3alpha,7alpha-dihydroxy-5beta-cholestan-26-al in the cytosol. Alcohol Dehydrogenase Bile Acid Biosynthesis, encoded by ECMP0215527_RS04755 or WP_000737352.1 or ECMP0215527_RS11995 or ECMP0215527_RS27290 or WP_000855625.1 or ECMP0215527_RS10815 or ECMP0215527_RS23550.

Taurine and hypotaurine metabolism
- L-cysteate(1-) + H+ -> CO2 + Taurine in the cytosol. 3-Sulfoalanine Carboxy-Lyase (EC 4.1.1.15, 4.1.1.29), encoded by WP_001295380.1 or WP_001680025.1.
- L-arginine + Taurine <-> Ornithine + Taurocyamine in the cytosol. L-arginine:taurine amidinotransferase, encoded by ECMP0215527_RS25495 or ECMP0215527_RS17200 or ECMP0215527_RS28295 or ECMP0215527_RS07940.

Histone phosphorylation
- Protein serine <-> [Protein]-D-serine in the cytosol. [Protein]-L-serine epimerase, encoded by ECMP0215527_RS25605 or WP_000201827.1.
- ATP + Protein histidine -> ADP + H+ + Protein N-pros-phosphohistidine in the cytosol. ATP:protein-L-histidine N(pi)-phosphotransferase, encoded by ECMP0215527_RS20965 or ECMP0215527_RS16345 or WP_000095707.1.

Limonene and pinene degradation
- cis-2-Methyl-5-isopropylhexa-2,5-dienal + H2O + NAD+ <-> cis-2-Methyl-5-isopropylhexa-2,5-dienoic acid + 2 H+ + NADH in the cytosol. cis-2-Methyl-5-isopropylhexa-2,5-dienal dehydrogenase, encoded by WP_000799956.1 or WP_001374335.1 or ECMP0215527_RS22580.
- H2O + NAD+ + trans-2-Methyl-5-isopropylhexa-2,5-dienal <-> 2 H+ + NADH + trans-2-Methyl-5-isopropylhexa-2,5-dienoic acid in the cytosol. trans-2-Methyl-5-isopropylhexa-2,5-dienal dehydrogenase, encoded by ECMP0215527_RS22580 or WP_001374335.1 or WP_000799956.1.

Naphthalene degradation
- 2-Methylnaphthalene + Fumarate -> Naphthyl-2-methyl-succinic acid in the cytosol. Spore photoproduct lyase (EC 4.1.99.-), encoded by WP_001076997.1.
- Naphthyl-2-methyl-succinic acid + Succinyl-CoA <-> Naphthyl-2-methyl-succinyl-CoA + Succinate in the cytosol. Acetyl-CoA:acetoacetyl-CoA transferase, alpha subunit (EC 2.8.3.8) (EC 2.8.3.-), encoded by (ECMP0215527_RS13115 or ECMP0215527_RS15960) and (ECMP0215527_RS15965 or ECMP0215527_RS13115).

D-Arginine and D-ornithine metabolism
- Ornithine <-> D-ornithinium(1+) in the cytosol. Ornithine racemase, encoded by ECMP0215527_RS16670 or ECMP0215527_RS24915.

Cyanoamino acid metabolism
- (Z)-Phenylacetaldehyde oxime <-> Benzyl cyanide + H2O in the cytosol. (Z)-phenylacetaldehyde-oxime hydro-lyase, encoded by ECMP0215527_RS09755 or ECMP0215527_RS10555 or WP_001678539.1 or WP_001678669.1.

CoA catabolism
- H2O + pantetheine -> cysteaminium + (R)-Pantothenate in the cytosol. (R)-Pantetheine Amidohydrolase (EC 3.5.1.92), encoded by ECMP0215527_RS13380 or WP_000368506.1.
- N-[(R)-pantothenoyl]-L-cysteinate + ATP <-> N-((R)-4-Phosphopantothenoyl)-L-cysteine + ADP + H+ in the cytosol. ATP:Pantothenate 4-Phosphotransferase (EC 2.7.1.33), encoded by ECMP0215527_RS25630.

Lipoate metabolism
- ATP + Lipoate <-> lipoyl-AMP(1-) + Diphosphate in the cytosol. RE1944 (EC 2.3.1.65), encoded by ECMP0215527_RS28160 or ECMP0215527_RS28165.

Carbon fixation in photosynthetic organisms
- H2O + Sedoheptulose 1,7-bisphosphate -> phosphate + Sedoheptulose 7-phosphate in the cytosol. Sedoheptulose 1,7-bisphosphate 1-phosphohydrolase, encoded by ECMP0215527_RS14930.

Isoquinoline alkaloid biosynthesis
- S-Adenosyl-L-methionine + Phospholipid olefinic fatty acid <-> S-Adenosyl-L-homocysteine + H+ + Phospholipid methylene fatty acid in the cytosol. S-Adenosyl-L-methionine:unsaturated-phospholipid methyltransferase, encoded by ECMP0215527_RS24855.

Selenoamino acid metabolism
- H2O + Se-Adenosylselenohomocysteine -> Adenosine + Selenohomocysteine in the cytosol. Se-Adenosylselenohomocysteine Hydrolase (EC 3.3.1.1), encoded by WP_001007142.1.
- ATP + H2O + Selenide -> AMP + phosphate + Selenophosphate in the cytosol. Selenophosphate Synthase (EC 2.7.9.3), encoded by ECMP0215527_RS13480 or (WP_001297658.1 or WP_000371934.1).